Cecum.out.p_ctg.gfa.seq.fa.len.linear.fa.bin.510 (ParkinsonLab/ChickenGIT_modeling): D-galactose degradation I (Leloir pathway)
Organism: an organism or community that the file does not name
8 reactions and 2 genes.

1. UDPglucose 4-epimerase, EC 5.1.3.2
   UDP-glucose <=> UDP-galactose  (cytosol)
   Genes: sequence_2_475285_476271
   MetaNetX MNXR105057

2. UDP-N-acetyl-D-glucosamine 4-epimerase, EC 5.1.3.2
   UDP-N-acetylglucosamine <=> UDP-N-acetyl-D-galactosamine  (cytosol)
   Genes: sequence_2_475285_476271
   KEGG R00418; MetaNetX MNXR105027

3. alpha-D-Glucose 1-phosphate 1,6-phosphomutase, EC 5.4.2.2, 2.7.5.1
   Glucose-1-phosphate <=> D-glucose-6-phosphate  (cytosol)
   Genes: sequence_1_1176593_1178155
   KEGG R08639; MetaNetX MNXR102548

4. D-Ribose 1,5-phosphomutase, EC 5.4.2.2, 2.7.5.1
   Ribose 1-phosphate <=> ribose-5-phosphate  (cytosol)
   Genes: sequence_1_1176593_1178155
   MetaNetX MNXR106810

5. dTDPglucose 4-epimerase, EC 5.1.3.2
   dTDPglucose <=> dTDP-galactose  (cytosol)
   Genes: sequence_2_475285_476271
   KEGG R02984; MetaNetX MNXR107867

6. alpha-D-Hexose 1-phosphate 1,6-phosphomutase, EC 5.4.2.2, 2.7.5.1
   alpha-D-Hexose 1-phosphate <=> alpha-D-Hexose 6-phosphate  (cytosol)
   Genes: sequence_1_1176593_1178155
   KEGG R03319; MetaNetX MNXR108091

7. alpha-D-glucose 1,6-phosphomutase, EC 5.4.2.2, 2.7.5.1
   Glucose-1-phosphate <=> beta-D-Glucose 6-phosphate  (cytosol)
   Genes: sequence_1_1176593_1178155

8. D-Ribose 1,5-phosphomutase, EC 5.4.2.2, 2.7.5.1
   Ribose 1-phosphate <=> alpha-D-Ribose 5-phosphate  (cytosol)
   Genes: sequence_1_1176593_1178155